AGORA 1.03 Staphylococcus xylosus DMB3-Bh1: CoA synthesis
Organism: Staphylococcus xylosus DMB3-Bh1
11 reactions and 12 genes.

- apoprotein + CoA → acyl carrier protein + H+ + adenosine 3,5-bismonophosphate(4-) in the cytosol. acyl-carrier protein synthase (EC 2.7.8.7), encoded by g.245259.CDS.28 or g.245259.CDS.367.
- 2-Dehydropantoate ⇌ 3-methyl-2-oxobutanoate + formaldehyde in the cytosol. 2 dehydropantoate formaldehyde lyase 3 methyl 2 oxobutanoate forming, encoded by g.245259.CDS.1747.
- 3-methyl-2-oxobutanoate + H2O + 5,10-Methylenetetrahydrofolate → 2-Dehydropantoate + 5,6,7,8-Tetrahydrofolate in the cytosol. 3-methyl-2-oxobutanoate hydroxymethyltransferase (EC 2.1.2.11), encoded by g.245259.CDS.988 or g.245259.CDS.1747.
- 2-Dehydropantoate + H+ + NADPH ⇌ NADP+ + (R)-Pantoate in the cytosol. 2 dehydropantoate 2 reductase, encoded by g.245259.CDS.204 or (g.245259.CDS.531 or g.245259.CDS.967) or (g.245259.CDS.967 or g.245259.CDS.531).
- beta-alanine + ATP + (R)-Pantoate → AMP + H+ + (R)-Pantothenate + Diphosphate in the cytosol. pantothenate synthase (EC 6.3.2.1), encoded by g.245259.CDS.846.
- ATP + (R)-Pantothenate → D-4-Phosphopantothenate + ADP + H+ in the cytosol. Pantothenate Kinase (EC 2.7.1.33), encoded by g.245259.CDS.892.
- D-4-Phosphopantothenate + ATP + L-cysteine → N-((R)-4-Phosphopantothenoyl)-L-cysteine + AMP + H+ + Diphosphate in the cytosol. Phosphopantothenate-Cysteine Ligase (EC 6.3.2, 6.3.2.5), encoded by g.245259.CDS.1404.
- N-((R)-4-Phosphopantothenoyl)-L-cysteine + H+ → CO2 + Pantetheine 4-phosphate in the cytosol. Phosphopantothenoylcysteine Decarboxylase (EC 4.1.1.36), encoded by g.245259.CDS.1404 and g.245259.CDS.1404.
- ATP + H+ + Pantetheine 4-phosphate → Dephospho-CoA + Diphosphate in the cytosol. Phosphopantetheine Adenylyltransferase (Ec 2.7.7.3), encoded by g.245259.CDS.1591.
- ATP + Dephospho-CoA → ADP + CoA + H+ in the cytosol. Dephospho Coenzyme A Kinase (EC 2.7.1.24), encoded by g.245259.CDS.1957.
- D-4-Phosphopantothenate + CTP + L-cysteine → N-((R)-4-Phosphopantothenoyl)-L-cysteine + CMP + H+ + Diphosphate in the cytosol. (R)-4-Phosphopantothenate:L-Cysteine Ligase Ec:6.3.2.5, encoded by g.245259.CDS.1404.